Aminobenzoate degradation in Helicobacter pylori (strain 908)
Subsystem of Path2Models BMID000000142640, a genome-scale metabolic model of Helicobacter pylori (strain 908). It holds 1 reaction and 1 gene.
The model assigns no subsystems; reactions are grouped by the KEGG pathway of their KEGG reaction, so a group may be only a fragment of its pathway. Arrows are two-way because the pipeline did not curate directions.

1. Acylamide aminohydrolase, EC 3.5.1.13, 3.5.1.4, 3.5.5.1
   H2O + benzamide ⇌ NH4(+) + benzoate  (intracellular)
   Genes: hp908_0308